Phenylalanine metabolism in Lactiplantibacillus pentosus
Subsystem of Lactobacillus pentosus strain RI-031 (Tjmoutinho/Lactobacillus), a genome-scale metabolic model of Lactiplantibacillus pentosus. It holds 3 reactions and 4 genes.
The model file names no subsystems; reactions are grouped by the subsystem or pathway that their identifiers have in BiGG, VMH, KEGG or MetaCyc, so a group may be only a fragment of its pathway.

- H2O + H+ + 2-Phenylacetamide ⇌ NH3 + PACT in the cytosol. 2-phenylacetamide amidohydrolase (EC 3.5.1.4), encoded by 1589_._20_._peg_._430.
- NAD + CoA + Acetaldehyde ⇌ NADH + Acetyl-CoA + H+ in the cytosol. acetaldehyde:NAD+ oxidoreductase (CoA-acetylating) (EC 1.2.1.10), encoded by 1589_._20_._peg_._2628 or 1589_._20_._peg_._3253.
- 2-Oxoglutarate + L-Phenylalanine ⇌ L-Glutamate + Phenylpyruvate in the cytosol. L-Phenylalanine:2-oxoglutarate aminotransferase (EC 2.6.1.1, 2.6.1.5, 2.6.1.57), encoded by 1589_._20_._peg_._2433.